A KEGG organism pathway
Organism: Salinicoccus bachuensis (Prokaryotes > Bacteria > Bacilli > Salinicoccus)
The steps and any description are KEGG's general ones. This genome's genes are matched to them by orthology.
Only part of this genome's gene assignments is listed here.

[Reactions]
  Nitrate => Nitrite. Nitrite + Acceptor + H2O <=> Nitrate + Reduced acceptor (R00798, EC 1.7.99.-). Catalysed by nitrate reductase / nitrite oxidoreductase, beta subunit: narH (RQP18_01845); nitrate reductase gamma subunit: narI (RQP18_01855).
  Nitrate => Nitrite. Nitrate + Hydroquinone <=> Nitrite + Quinone + H2O (R09497, EC 1.7.5.1). Catalysed by nitrate reductase / nitrite oxidoreductase, beta subunit: narH; nitrate reductase gamma subunit: narI.

The pathway described above: Nitrogen cycle - Salinicoccus bachuensis
KEGG pathway sbah01310
Class: Pathway map
